AGORA2 Haemophilus influenzae NT127: Purine synthesis
Organism: Haemophilus influenzae NT127
11 reactions and 10 genes.
Reactions are grouped by the subsystem they have in other AGORA2 strains.

1. adenylsuccinate lyase, EC 4.3.2.2
   N6-(1,2-Dicarboxyethyl)-AMP <-> AMP + Fumarate  (cytoplasm)
   Genes: HIAG_RS01125

2. adenylosuccinate lyase, EC 4.3.2.2
   (S)-2-[5-Amino-1-(5-phospho-D-ribosyl)imidazole-4-carboxamido]succinate <-> 5-Amino-1-(5-Phospho-D-ribosyl)imidazole-4-carboxamide + Fumarate  (cytoplasm)
   Genes: HIAG_RS01125

3. Phosphoribosylaminoimidazolecarboxamide Formyltransferase, EC 2.1.2.3
   10-Formyltetrahydrofolate + 5-Amino-1-(5-Phospho-D-ribosyl)imidazole-4-carboxamide <-> 5-Formamido-1-(5-phospho-D-ribosyl)imidazole-4-carboxamide + 5,6,7,8-Tetrahydrofolate  (cytoplasm)
   Genes: 656913.3.152_12.peg

4. IMP Cyclohydrolase, EC 2.1.2.3, 3.5.4.10
   H2O + IMP <-> 5-Formamido-1-(5-phospho-D-ribosyl)imidazole-4-carboxamide  (cytoplasm)
   Genes: 656913.3.152_12.peg

5. Glutamine Phosphoribosyldiphosphate Amidotransferase, EC 2.4.2.14
   L-glutamine + H2O + 5-Phospho-alpha-D-ribose 1-diphosphate -> L-glutamate + Diphosphate + 5-Phospho-beta-D-ribosylamine  (cytoplasm)
   Genes: 656913.3.582.peg

6. phosphoribosylglycinamide synthetase, EC 6.3.4.13
   ATP + Glycine + 5-Phospho-beta-D-ribosylamine -> ADP + N1-(5-Phospho-D-ribosyl)glycinamide + H+ + phosphate  (cytoplasm)
   Genes: 656913.3.153.peg

7. phosphoribosylglycinamide formyltransferase, irreversible, EC 2.1.2.2
   10-Formyltetrahydrofolate + N1-(5-Phospho-D-ribosyl)glycinamide -> N2-Formyl-N1-(5-phospho-D-ribosyl)glycinamide + H+ + 5,6,7,8-Tetrahydrofolate  (cytoplasm)
   Genes: 656913.3.1496_3.peg

8. Phosphoribosylformylglycinamidine Synthase, EC 6.3.5.3
   ATP + N2-Formyl-N1-(5-phospho-D-ribosyl)glycinamide + L-glutamine + H2O -> ADP + 2-(Formamido)-N1-(5-phospho-D-ribosyl)acetamidine + L-glutamate + H+ + phosphate  (cytoplasm)
   Genes: 656913.3.1604_5_6.peg or 656913.3.1604_5_6.peg

9. phosphoribosylaminoimidazole synthase, EC 6.3.3.1
   ATP + 2-(Formamido)-N1-(5-phospho-D-ribosyl)acetamidine -> ADP + 5-amino-1-(5-phospho-D-ribosyl)imidazole + 2 H+ + phosphate  (cytoplasm)
   Genes: 656913.3.1497_8.peg

10. Phosphoribosylaminoimidazole carboxylase, EC 4.1.1.21
   5-amino-1-(5-phospho-D-ribosyl)imidazole + ATP + Bicarbonate -> 5-amino-1-(5-phospho-D-ribosyl)imidazole-4-carboxylate + ADP + H+ + phosphate  (cytoplasm)
   Genes: 656913.3.627_9.peg or 656913.3.628_22.peg

11. phosphoribosylaminoimidazolesuccinocarboxamide synthase, EC 6.3.2.6
   5-amino-1-(5-phospho-D-ribosyl)imidazole-4-carboxylate + L-aspartate + ATP -> (S)-2-[5-Amino-1-(5-phospho-D-ribosyl)imidazole-4-carboxamido]succinate + ADP + H+ + phosphate  (cytoplasm)
   Genes: 656913.3.1278_10.peg

Genes: HIAG_RS01125, 656913.3.152_12.peg, 656913.3.627_9.peg, 656913.3.628_22.peg, 656913.3.1496_3.peg, 656913.3.582.peg, 656913.3.153.peg, 656913.3.1497_8.peg, 656913.3.1278_10.peg, 656913.3.1604_5_6.peg